One subsystem of Generated by homology with MetaCyc database (JunGeng/Microbiota-D3), a genome-scale metabolic model of an organism or community that the file does not name: 6 reactions and 8 genes.

reaction | equation | compartment | EC | gene rule | PMID
2,3-bisphosphoglycerate-independent phosphoglycerate mutase;2,3-bisphosphoglycerate-dependent phosphoglycerate mutase;cofactor-independent phosphoglycerate mutase | 2-phospho-D-glycerate ⇌ 3-phospho-D-glycerate | system | 5.4.2.12 | WP_003528325.1 or WP_003529016.1 | -
triose phosphate isomerase;D-glyceraldehyde-3-phosphate aldose-ketose-isomerase;triosephosphate isomerase;triose-phosphate isomerase | D-glyceraldehyde 3-phosphate ⇌ glycerone phosphate | system | 5.3.1.1 | WP_003529015.1 or WP_022236228.1 | -
phosphohexose isomerase;phosphoglucose isomerase;glucose-6-phosphate isomerase;Glucose-6-phosphate isomerase;glucose 6-phosphate isomerase | D-glucose-6-phosphate ⇌ beta-D-fructofuranose 6-phosphate | system | 5.3.1.9 | WP_003527985.1 | -
pyruvate kinase | ADP + phosphoenolpyruvate + H+ → ATP + pyruvate | system | 2.7.1.40 | WP_003534214.1 | -
pyruvate synthase;pyruvate:ferredoxin oxidoreductase;pyruvate ferredoxin oxidoreductase;pyruvate-ferredoxin oxidoreductase | CoA + 2 Oxidized-ferredoxins + pyruvate ⇌ acetyl-CoA + CO2 + H+ + 2 Reduced-ferredoxins | system | 1.2.7.1 | WP_003531527.1 | -
pyruvate carboxylase | ATP + hydrogencarbonate + pyruvate → ADP + oxaloacetate + H+ + phosphate | system | 6.4.1.1 | WP_004465651.1 | -

Genes: WP_003528325.1, WP_003529016.1, WP_003531527.1, WP_003529015.1, WP_022236228.1, WP_004465651.1, WP_003527985.1, WP_003534214.1

Subsystem: gluconeogenesis II (Methanobacterium thermoautotrophicum)